Cardiolipin Biosynthesis CL(12:0/i-14:0/a-17:0/25:0) (PW269894)

Organism: Mus musculus
Category: Metabolic
Propagated by homology from PW195406

Description:
Cardiolipin (CL) is an important component of the inner mitochondrial membrane where it constitutes about 20% of the total lipid composition. It is essential for the optimal function of numerous enzymes that are involved in mitochondrial energy metabolism (Wikipedia). Cardiolipin biosynthesis occurs mainly in the mitochondria, but there also exists an alternative synthesis route for CDP-diacylglycerol that takes place in the endoplasmic reticulum. This second route may supplement this pathway. All membrane-localized enzymes are coloured dark green in the image. First, dihydroxyacetone phosphate (or glycerone phosphate) from glycolysis is used by the cytosolic enzyme glycerol-3-phosphate dehydrogenase [NAD(+)] to synthesize sn-glycerol 3-phosphate. Second, the mitochondrial outer membrane enzyme glycerol-3-phosphate acyltransferase esterifies an acyl-group to the sn-1 position of sn-glycerol 3-phosphate to form 1-acyl-sn-glycerol 3-phosphate (lysophosphatidic acid or LPA). Third, the enzyme 1-acyl-sn-glycerol-3-phosphate acyltransferase converts LPA into phosphatidic acid (PA or 1,2-diacyl-sn-glycerol 3-phosphate) by esterifying an acyl-group to the sn-2 position of the glycerol backbone. PA is then transferred to the inner mitochondrial membrane to continue cardiolipin synthesis. Fourth, magnesium-dependent phosphatidate cytidylyltransferase catalyzes the conversion of PA into CDP-diacylglycerol. Fifth, CDP-diacylglycerol--glycerol-3-phosphate 3-phosphatidyltransferase synthesizes phosphatidylglycerophosphate (PGP). Sixth, phosphatidylglycerophosphatase and protein-tyrosine phosphatase dephosphorylates PGP to form phosphatidylglycerol (PG). Last, cardiolipin synthase catalyzes the synthesis of cardiolipin by transferring a phosphatidyl group from a second CDP-diacylglycerol to PG. It requires a divalent metal cation cofactor.